Glycerolipid metabolism - Corynebacterium diphtheriae NCTC11397
KEGG pathway cdip00561
Organism: Corynebacterium diphtheriae NCTC11397 (Prokaryotes > Bacteria > Actinomycetota > Corynebacterium)
Derived from the reference map by orthology, which does not show that the pathway is active here.
Class: Metabolism > Lipid metabolism

[Reactions]
- 1-Acyl-sn-glycerol 3-phosphate => Phosphatidate. Phosphatidate + CoA <=> 1-Acyl-sn-glycerol 3-phosphate + Acyl-CoA (R02241, EC 2.3.1.51). Catalysed by 1-acyl-sn-glycerol-3-phosphate acyltransferase: plsC (ERS451417_01642).
- 1,2-Diacyl-sn-glycerol => Triacylglycerol. Triacylglycerol + CoA <=> 1,2-Diacyl-sn-glycerol + Acyl-CoA (R02251, EC 2.3.1.20). Catalysed by diacylglycerol O-acyltransferase / trehalose O-mycolyltransferase / mycolyltransferase Ag85: cmtB (ERS451417_02229).
- sn-Glycerol 3-phosphate => Glycerol. sn-Glycerol 3-phosphate + H2O <=> Glycerol + Orthophosphate (R00841, EC 3.1.3.21). Catalysed by glycerol-1-phosphatase: nagD_1 (ERS451417_01175).
- Glycerol => sn-Glycerol 3-phosphate. ATP + Glycerol <=> ADP + sn-Glycerol 3-phosphate (R00847, EC 2.7.1.30). Catalysed by glycerol kinase: glpK (ERS451417_02257).
- Glycerone => Glycerone phosphate. Phosphoenolpyruvate + Glycerone <=> Pyruvate + Glycerone phosphate (R01012, EC 2.7.1.121). Catalysed by phosphoenolpyruvate---glycerone phosphotransferase subunit DhaK: dhaK (ERS451417_02360); phosphoenolpyruvate---glycerone phosphotransferase subunit DhaL: dhaL (ERS451417_02361); phosphoenolpyruvate---glycerone phosphotransferase subunit DhaM: dhaM (ERS451417_02362).
- D-Glycerate => 2-Phospho-D-glycerate. D-Glycerate + ATP <=> 2-Phospho-D-glycerate + ADP (R08572, EC 2.7.1.165). Catalysed by glycerate 2-kinase: glxK (ERS451417_01570).
